Chlorocyclohexane and chlorobenzene degradation - Dactylosporangium vinaceum NRRL B-16293
KEGG pathway dmat00361
Organism: Dactylosporangium vinaceum NRRL B-16293 (Prokaryotes > Bacteria > Actinomycetota > Dactylosporangium)
The steps and any description are KEGG's general ones. This genome's genes are matched to them by orthology.
Class: Metabolism > Xenobiotics biodegradation and metabolism

Reactions:
  2,5-Dichloro-carboxymethylenebut-2-en-4-olide => 2,5-Dichloro-4-oxohex-2-enedioate. 2,5-Dichloro-carboxymethylenebut-2-en-4-olide + H2O <=> 2,5-Dichloro-4-oxohex-2-enedioate (R06835, EC 3.1.1.45). Catalysed by carboxymethylenebutenolidase: Dmats_29935, Dmats_37815.
  Chloroacetic acid => Glycolate. Chloroacetic acid + H2O <=> Glycolate + Hydrochloric acid (R05287, EC 3.8.1.3). Catalysed by haloacetate dehalogenase: Dmats_25525, Dmats_26680, Dmats_39750.
  cis-2-Chloro-4-carboxymethylenebut-2-en-1,4-olide => 2-Chloromaleylacetate. cis-2-Chloro-4-carboxymethylenebut-2-en-1,4-olide + H2O <=> 2-Chloromaleylacetate (R05511, EC 3.1.1.45). Catalysed by carboxymethylenebutenolidase: Dmats_29935, Dmats_37815.
  trans-4-Carboxymethylenebut-2-en-4-olide => 2-Maleylacetate. trans-4-Carboxymethylenebut-2-en-4-olide + H2O <=> 2-Maleylacetate (R06838, EC 3.1.1.45). Catalysed by carboxymethylenebutenolidase: Dmats_29935, Dmats_37815.
  2,4-Dichlorophenol => 3,5-Dichlorocatechol. 2,4-Dichlorophenol + Oxygen + NADPH + H+ <=> 3,5-Dichlorocatechol + NADP+ + H2O (R03997, EC 1.14.13.20). Catalysed by 2,4-dichlorophenol 6-monooxygenase: Dmats_19960, Dmats_24370.
  4-Chlorophenol => 4-Chlorocatechol. 4-Chlorophenol + Oxygen + NADPH + H+ <=> 4-Chlorocatechol + NADP+ + H2O (R05441, EC 1.14.13.20). Catalysed by 2,4-dichlorophenol 6-monooxygenase: Dmats_19960, Dmats_24370.
  4-Chlorocatechol => 3-Chloro-cis,cis-muconate. 4-Chlorocatechol + Oxygen <=> 3-Chloro-cis,cis-muconate (R04258, EC 1.13.11.1). Catalysed by catechol 1,2-dioxygenase: Dmats_28185.
  cis-4-Carboxymethylenebut-2-en-4-olide => 2-Maleylacetate. cis-4-Carboxymethylenebut-2-en-4-olide + H2O <=> 2-Maleylacetate (R03893, EC 3.1.1.45). Catalysed by carboxymethylenebutenolidase: Dmats_29935, Dmats_37815.
  Protoanemonin => cis-Acetylacrylate. Protoanemonin + H2O <=> cis-Acetylacrylate (R05510, EC 3.1.1.45). Catalysed by carboxymethylenebutenolidase: Dmats_29935, Dmats_37815.
  Tetrachlorocatechol => Tetrachloro-cis,cis-muconate. Tetrachlorocatechol + Oxygen <=> Tetrachloro-cis,cis-muconate (R09134, EC 1.13.11.1). Catalysed by catechol 1,2-dioxygenase: Dmats_28185.
  2,3,5-Trichlorodienelactone => 2,3,5-Trichloromaleylacetate. 2,3,5-Trichlorodienelactone + H2O <=> 2,3,5-Trichloromaleylacetate (R09136, EC 3.1.1.45). Catalysed by carboxymethylenebutenolidase: Dmats_29935, Dmats_37815.
